Cyanoamino acid metabolism - Enterobacter cloacae subsp. cloacae ATCC 13047
KEGG pathway enc00460
Organism: Enterobacter cloacae subsp. cloacae ATCC 13047 (Prokaryotes > Bacteria > Enterobacteria > Enterobacter)
The steps and any description are KEGG's general ones. This genome's genes are matched to them by orthology.
Class: Metabolism > Metabolism of other amino acids

Reactions
  L-Aspartate => L-Asparagine. ATP + L-Aspartate + Ammonia <=> AMP + Diphosphate + L-Asparagine (R00483, EC 6.3.1.1). Catalysed by aspartate--ammonia ligase: ECL_05137.
  L-Asparagine => L-Aspartate. L-Asparagine + H2O <=> L-Aspartate + Ammonia (R00485, EC 3.5.1.1). Catalysed by L-asparaginase: ECL_02465; L-asparaginase / beta-aspartyl-peptidase: ECL_02891.
  3-Cyano-L-alanine => gamma-Glutamyl-beta-cyanoalanine. 3-Cyano-L-alanine + L-Glutamate <=> gamma-Glutamyl-beta-cyanoalanine + H2O (R03970, EC 2.3.2.2). Catalysed by gamma-glutamyltranspeptidase / glutathione hydrolase: ECL_01051, ECL_04805.
  3-Aminopropiononitrile => gamma-Glutamyl-beta-aminopropiononitrile. 3-Aminopropiononitrile + L-Glutamate <=> gamma-Glutamyl-beta-aminopropiononitrile + H2O (R03971, EC 2.3.2.2). Catalysed by gamma-glutamyltranspeptidase / glutathione hydrolase: ECL_01051, ECL_04805.
  Dhurrin => (S)-4-Hydroxymandelonitrile. Dhurrin + H2O <=> (S)-4-Hydroxymandelonitrile + beta-D-Glucose (R10035, EC 3.2.1.21). Catalysed by beta-glucosidase: ECL_03442.
  Glycine <=> L-Serine. 5,10-Methylenetetrahydrofolate + Glycine + H2O <=> Tetrahydrofolate + L-Serine (R00945, EC 2.1.2.1). Catalysed by glycine hydroxymethyltransferase: ECL_03888.
  Prunasin => Mandelonitrile. Prunasin + H2O <=> Mandelonitrile + D-Glucose (R02558, EC 3.2.1.21). Catalysed by beta-glucosidase: ECL_03442.
  Amygdalin => Prunasin. Prunasin + D-Glucose <=> Amygdalin + H2O (R02985, EC 3.2.1.21). Catalysed by beta-glucosidase: ECL_03442.
  Lotaustralin => (2R)-2-Hydroxy-2-methylbutanenitrile. Lotaustralin + H2O <=> (2R)-2-Hydroxy-2-methylbutanenitrile + beta-D-Glucose (R10039, EC 3.2.1.21). Catalysed by beta-glucosidase: ECL_03442.
  Linamarin => Acetone cyanohydrin. Linamarin + H2O <=> Acetone cyanohydrin + beta-D-Glucose (R10040, EC 3.2.1.21). Catalysed by beta-glucosidase: ECL_03442.
